The Consensus Genome-Scale Metabolic Model of Yeast (SysBioChalmers/MESBcourse): N-Glycan biosynthesis
Organism: an organism or community that the file does not name
3 reactions and 3 genes.

1. beta-1,4 mannosyltransferase, EC 2.4.1.142
   GDP-alpha-D-mannose + N,N'-diacetylchitobiosyldiphosphodolichol -> beta-D-mannosyldiacetylchitobiosyldiphosphodolichol + GDP  (cytoplasm)
   Genes: COBRAProtein59
   Evidence: PMID 6368538

2. dolichol kinase, EC 2.7.1.108
   CTP + dolichol -> CDP + dolichyl phosphate + H+  (cytoplasm)
   Genes: COBRAProtein671

3. dolichyl-phosphate D-mannosyltransferase, EC 2.4.1.83
   dolichyl phosphate [cytoplasm] + GDP-alpha-D-mannose [cytoplasm] -> dolichyl D-mannosyl phosphate [endoplasmic reticulum] + GDP [cytoplasm]
   Genes: COBRAProtein906